# Tyrosine metabolism - Bifidobacterium animalis subsp. lactis BLC1
KEGG pathway bbc00350
Organism: Bifidobacterium animalis subsp. lactis BLC1 (Prokaryotes > Bacteria > Actinomycetota > Bifidobacterium)
Projected from a reference pathway through KEGG orthologs, so not all of it need apply to this organism.
Class: Metabolism > Amino acid metabolism

Reactions
  L-Tyrosine <=> 3-(4-Hydroxyphenyl)pyruvate. L-Tyrosine + 2-Oxoglutarate <=> 3-(4-Hydroxyphenyl)pyruvate + L-Glutamate (R00734, EC 2.6.1.1, 2.6.1.9). Catalysed by aspartate aminotransferase: BLC1_0294; histidinol-phosphate aminotransferase: BLC1_1186; aspartate aminotransferase: BLC1_0246.
  3,4-Dihydroxyphenylethyleneglycol <=> 3,4-Dihydroxymandelaldehyde. 3,4-Dihydroxyphenylethyleneglycol + NAD+ <=> 3,4-Dihydroxymandelaldehyde + NADH + H+ (R04880, EC 1.1.1.1). Catalysed by acetaldehyde dehydrogenase / alcohol dehydrogenase: BLC1_0360.
